Caprolactam degradation - Rheinheimera sp. F8
KEGG pathway rhei00930
Organism: Rheinheimera sp. F8 (Prokaryotes > Bacteria > other Gammaproteobacteria > Rheinheimera)
The steps and any description are KEGG's general ones. This genome's genes are matched to them by orthology.
Class: Metabolism > Xenobiotics biodegradation and metabolism

[Reactions]
  epsilon-Caprolactone => 6-Hydroxyhexanoic acid. epsilon-Caprolactone + H2O <=> 6-Hydroxyhexanoic acid (R03751, EC 3.1.1.17). Catalysed by gluconolactonase: ATY27_01500.
  5-Carboxy-2-pentenoyl-CoA => (3S)-3-Hydroxyadipyl-CoA. 5-Carboxy-2-pentenoyl-CoA + H2O <=> (3S)-3-Hydroxyadipyl-CoA (R06942, EC 4.2.1.17). Catalysed by 3-hydroxyacyl-CoA dehydrogenase / enoyl-CoA hydratase / 3-hydroxybutyryl-CoA epimerase: fadJ (ATY27_03805), fadJ (ATY27_13135); 3-hydroxyacyl-CoA dehydrogenase / enoyl-CoA hydratase / 3-hydroxybutyryl-CoA epimerase / enoyl-CoA isomerase: fadB (ATY27_02080).
  (3S)-3-Hydroxyadipyl-CoA => 3-Oxoadipyl-CoA. (3S)-3-Hydroxyadipyl-CoA + NAD+ <=> 3-Oxoadipyl-CoA + NADH + H+ (R06941, EC 1.1.1.35). Catalysed by 3-hydroxyacyl-CoA dehydrogenase / enoyl-CoA hydratase / 3-hydroxybutyryl-CoA epimerase: fadJ; 3-hydroxyacyl-CoA dehydrogenase / enoyl-CoA hydratase / 3-hydroxybutyryl-CoA epimerase / enoyl-CoA isomerase: fadB.
